KBase model GCF_000006745.1: Purine metabolism
Organism: Vibrio cholerae O1 biovar El Tor str. N16961
59 reactions and 42 genes.
The model file names no subsystems; reactions are grouped by the subsystem or pathway that their identifiers have in BiGG, VMH, KEGG or MetaCyc, so a group may be only a fragment of its pathway.

reaction | equation | compartment | EC | gene rule | PMID
rxn00097_c0: ATP:AMP phosphotransferase | ATP + AMP + H+ <-> 2 ADP | cytosol | 2.7.4.3 | VC0986 | -
rxn02938_c0: 1-(5-Phospho-D-ribosyl)-5-amino-4-imidazolecarboxylate carboxy-lyase | H+ + 5'-Phosphoribosyl-4-carboxy-5-aminoimidazole -> CO2 + AIR | cytosol | 4.1.1.21 | (VC0051 and VC0052) or VC0051 or VC0052 | -
rxn02937_c0: 2-(Formamido)-N1-(5-phosphoribosyl)acetamidine cyclo-ligase (ADP-forming) | ATP + 5'-Phosphoribosylformylglycinamidine <-> ADP + Phosphate + H+ + AIR | cytosol | 6.3.3.1 | VC2226 | -
rxn01445_c0: 2'-Deoxyguanosine 5'-monophosphate phosphohydrolase | H2O + dGMP -> Phosphate + Deoxyguanosine | cytosol | 3.1.3.5 | VC2416 and VCA0545 and VC2174 | -
rxn01446_c0: Deoxyguanosine:orthophosphate ribosyltransferase | Phosphate + Deoxyguanosine <-> Guanine + deoxyribose-1-phosphate | cytosol | 2.4.2.1, 2.4.2.4 | VC2347 and VCA0053 | -
rxn01548_c0: guanosine:phosphate alpha-D-ribosyltransferase | Phosphate + Guanosine <-> Guanine + Ribose 1-phosphate | cytosol | 2.4.2.1, 2.4.2.15 | VC2347 and VCA0053 | -
rxn00915_c0: GMP:diphosphate 5-phospho-alpha-D-ribosyltransferase | PRPP + Guanine -> PPi + H+ + GMP | cytosol | 2.4.2.22, 2.4.2.7, 2.4.2.8 | VC0585 or VC2277 | -
rxn00837_c0: inosine-5'-phosphate:NADP+ oxidoreductase (aminating) | NADPH + 2 H+ + GMP -> NADP + NH3 + IMP | cytosol | 1.6.6.8, 1.7.1.7 | VCA0197 | -
rxn00838_c0: IMP:L-aspartate ligase (GDP-forming) | GTP + L-Aspartate + IMP -> Phosphate + GDP + 2 H+ + Adenylosuccinate | cytosol | 6.3.4.4 | VC2602 | -
rxn00800_c0: N6-(1,2-dicarboxyethyl)AMP AMP-lyase (fumarate-forming) | Adenylosuccinate <-> AMP + Fumarate | cytosol | 4.3.2.2 | VC1126 | -
rxn03136_c0: 1-(5'-Phosphoribosyl)-5-amino-4-(N-succinocarboxamide)-imidazole AMP-lyase | SAICAR <-> H+ + Fumarate + AICAR | cytosol | 4.3.2.2 | VC1126 | -
rxn03137_c0: 10-Formyltetrahydrofolate:5'-phosphoribosyl-5-amino-4-imidazolecarboxamide formyltransferase | 10-Formyltetrahydrofolate + AICAR <-> Tetrahydrofolate + FAICAR | cytosol | 2.1.2.3 | VC0276 | -
rxn03004_c0: 10-Formyltetrahydrofolate:5'-phosphoribosylglycinamide formyltransferase | 10-Formyltetrahydrofolate + GAR <-> H+ + Tetrahydrofolate + N-Formyl-GAR | cytosol | 2.1.2.2 | VC2227 | -
rxn03084_c0: 5'-Phosphoribosylformylglycinamide:L-glutamine amido-ligase (ADP-forming) | H2O + ATP + L-Glutamine + N-Formyl-GAR -> ADP + Phosphate + L-Glutamate + H+ + 5'-Phosphoribosylformylglycinamidine | cytosol | 6.3.5.3 | VC0869 | -
rxn00832_c0: IMP 1,2-hydrolase (decyclizing) | H2O + IMP <-> FAICAR | cytosol | 2.1.2.3, 3.5.4.10 | VC0276 | -
rxn00831_c0: Inosine 5'-monophosphate phosphohydrolase | H2O + IMP -> Phosphate + Inosine | cytosol | 3.1.3.5, 3.1.3.99 | VC2416 and VCA0545 and VC2174 | -
rxn01358_c0: inosine:phosphate alpha-D-ribosyltransferase | Phosphate + Inosine <-> HYXN + Ribose 1-phosphate | cytosol | 2.4.2.1, 2.4.2.15 | VC2347 and VCA0053 | -
rxn00836_c0: IMP:diphosphate phospho-D-ribosyltransferase | PRPP + HYXN -> PPi + H+ + IMP | cytosol | 2.4.2.8 | VC0585 | -
rxn00834_c0: IMP:NAD+ oxidoreductase | H2O + NAD + IMP <-> NADH + H+ + XMP | cytosol | 1.1.1.205 | VC0767 | -
rxn01961_c0: Xanthosine 5'-phosphate phosphohydrolase | H2O + XMP -> Phosphate + Xanthosine | cytosol | 3.1.3.5 | VC2416 and VCA0545 and VC2174 | -
rxn01649_c0: Xanthosine:orthophosphate ribosyltransferase | Phosphate + Xanthosine <-> XAN + Ribose 1-phosphate | cytosol | 2.4.2.-, 2.4.2.1 | VC2347 and VCA0053 | -
rxn01544_c0: XMP:pyrophosphate phosphoribosyltransferase | PRPP + XAN -> PPi + H+ + XMP | cytosol | 2.4.2.22, 2.4.2.8 | VC0585 or VC2277 | -
rxn00917_c0: Xanthosine-5'-phosphate:L-glutamine amido-ligase (AMP-forming) | H2O + ATP + L-Glutamine + XMP -> PPi + AMP + L-Glutamate + 3 H+ + GMP | cytosol | 6.3.5.2 | - | -
rxn00913_c0: Guanosine 5'-monophosphate phosphohydrolase | H2O + GMP -> Phosphate + Guanosine | cytosol | 3.1.3.5 | VC2416 and VCA0545 and VC2174 | -
rxn00914_c0: ATP:guanosine 5'-phosphotransferase | ATP + Guanosine <-> ADP + H+ + GMP | cytosol | 2.7.1.73 | VC1129 and VCA0801 | -
rxn00239_c0: ATP:GMP phosphotransferase | ATP + H+ + GMP <-> ADP + GDP | cytosol | 2.7.4.8 | VC2708 | -
rxn01138_c0: Adenosine:phosphate alpha-D-ribosyltransferase | Phosphate + Adenosine <-> Adenine + Ribose 1-phosphate | cytosol | 2.4.2.1 | VC2347 and VCA0053 | -
rxn00139_c0: AMP:diphosphate phospho-D-ribosyltransferase | PRPP + Adenine -> PPi + AMP + H+ | cytosol | 2.4.2.7, 2.4.2.8 | VC1053 | -
rxn01859_c0: Deoxyadenosine:orthophosphate ribosyltransferase | Phosphate + Deoxyadenosine <-> Adenine + deoxyribose-1-phosphate | cytosol | 2.4.2.1 | VC2347 and VCA0053 | -
rxn01985_c0: Deoxyinosine:orthophosphate ribosyltransferase | Phosphate + Deoxyinosine <-> HYXN + deoxyribose-1-phosphate | cytosol | 2.4.2.1, 2.4.2.4 | VC2347 and VCA0053 | -
rxn00835_c0: ATP:inosine 5'-phosphotransferase | ATP + Inosine <-> ADP + H+ + IMP | cytosol | 2.7.1.73 | VC1129 and VCA0801 | -
rxn05234_c0: 2'-Deoxyguanosine 5'-triphosphate:oxydized-thioredoxin 2'-oxidoreductase | GTP + trdrd -> H2O + dGTP + trdox | cytosol | 1.17.4.2 | VCA0511 | -
rxn01353_c0: ATP:dGDP phosphotransferase | ATP + dGDP <-> ADP + dGTP | cytosol | 2.7.4.6 | VC0756 | -
rxn04457_c0: rxn04457 | 5-Hydroxy-2-oxo-4-ureido-2,5-dihydro-1H-imidazole-5-carboxylate -> CO2 + (R)-Allantoin | cytosol | - | - | -
rxn00790_c0: 5-phosphoribosylamine:diphosphate phospho-alpha-D-ribosyltransferase (glutamate-amidating) | H2O + L-Glutamine + PRPP -> PPi + L-Glutamate + H+ + 5-Phosphoribosylamine | cytosol | 2.4.2.14 | VC1004 | -
rxn02895_c0: 5-Phospho-D-ribosylamine:glycine ligase (ADP-forming) | ATP + Glycine + 5-Phosphoribosylamine -> ADP + Phosphate + H+ + GAR | cytosol | 6.3.4.13 | VC0275 | -
rxn00237_c0: ATP:GDP phosphotransferase | ATP + GDP <-> ADP + GTP | cytosol | 2.7.4.6 | VC0756 | -
rxn00132_c0: Adenosine 5'-monophosphate phosphohydrolase | H2O + AMP -> Phosphate + Adenosine | cytosol | 3.1.3.5 | VC2416 and VCA0545 and VC2174 | -
rxn01137_c0: Adenosine aminohydrolase | H2O + H+ + Adenosine -> NH3 + Inosine | cytosol | 3.5.4.4 | VC2751 | -
rxn00095_c0: P1,P4-bis(5'-adenosyl)-tetraphosphate nucleotidebisphosphohydrolase | H2O + AppppA -> 2 ADP | cytosol | 3.6.1.41 | VC0441 | -
rxn01509_c0: ATP:(d)GMP phosphotransferase | ATP + H+ + dGMP <-> ADP + dGDP | cytosol | 2.7.4.12, 2.7.4.8 | VC2708 | -
rxn03147_c0: 1-(5-Phosphoribosyl)-5-amino-4-carboxyimidazole:L-aspartate ligase (ADP-forming) | ATP + L-Aspartate + 5'-Phosphoribosyl-4-carboxy-5-aminoimidazole -> ADP + Phosphate + H+ + SAICAR | cytosol | 6.3.2.6 | VC1190 | -
rxn00515_c0: ATP:IDP phosphotransferase | ATP + IDP <-> ADP + ITP | cytosol | 2.7.4.6 | VC0756 | -
rxn00775_c0: ADPribose ribophosphohydrolase | H2O + ADPribose -> AMP + 2 H+ + ribose-5-phosphate | cytosol | 3.6.1.-, 3.6.1.13, 3.6.1.21 | VCA0764 and VC2435 | -
rxn05231_c0: 2'-Deoxyadenosine 5'-diphosphate:oxidized-thioredoxin 2'-oxidoreductase | ADP + trdrd -> H2O + dADP + trdox | cytosol | 1.17.4.1 | VC1255 or VC1256 | -
rxn01127_c0: ATP:dAMP phosphotransferase | ATP + H+ + dAMP <-> ADP + dADP | cytosol | 2.7.4.11, 2.7.4.3 | VC0986 | -
rxn00839_c0: ATP:dADP phosphotransferase | ATP + dADP <-> ADP + dATP | cytosol | 2.7.4.6 | VC0756 | -
rxn00379_c0: ATP:sulfate adenylyltransferase | ATP + Sulfate <-> PPi + APS | cytosol | 2.7.7.4 | VC2560 or VC2559 | -
rxn00361_c0: ATP:adenylylsulfate 3'-phosphotransferase | ATP + APS <-> ADP + 3-phosphoadenylylsulfate + H+ | cytosol | 2.7.1.25 | VC2558 | -
rxn00303_c0: ATP:GTP 3'-diphosphotransferase | ATP + GTP <-> AMP + 2 H+ + Guanosine 5'-triphosphate,3'-diphosphate | cytosol | 2.7.6.5 | VC2451 or VC2710 | -
rxn02449_c0: Guanosine 3'-diphosphate 5'-triphosphate 5'-phosphohydrolase | H2O + Guanosine 5'-triphosphate,3'-diphosphate -> Phosphate + H+ + Guanosine 3',5'-bis(diphosphate) | cytosol | 3.6.1.11, 3.6.1.40 | VC0304 | -
rxn00242_c0: guanosine-3',5'-bis(diphosphate) 3'-diphosphohydrolase | H2O + Guanosine 3',5'-bis(diphosphate) -> PPi + GDP | cytosol | 3.1.7.2 | VC2451 and VC2710 | -
rxn00065_c0: ATP diphosphate-lyase (cyclizing; 3',5'-cyclic-AMP-forming) | ATP -> PPi + H+ + cAMP | cytosol | 4.6.1.1 | (VC2440 and VC0122) or (VC2440 and VC0122) | -
rxn02521_c0: 2',3'-Cyclic AMP 3'-nucleotidohydrolase | H2O + 2',3'-Cyclic AMP -> H+ + 3'-AMP | cytosol | 3.1.4.16 | VC2562 and VC2416 | -
rxn03483_c0: 2',3'-Cyclic GMP 3'-nucleotidohydrolase | H2O + 2',3'-Cyclic GMP -> H+ + Gp | cytosol | 3.1.4.16 | VC2562 and VC2416 | -
rxn01507_c0: 2'-Deoxyadenosine 5'-monophosphate phosphohydrolase | H2O + dAMP -> Phosphate + Deoxyadenosine | cytosol | 3.1.3.5 | VC2416 and VCA0545 and VC2174 | -
rxn01858_c0: Deoxyadenosine aminohydrolase | H2O + H+ + Deoxyadenosine -> NH3 + Deoxyinosine | cytosol | 3.5.4.4 | VC2751 | -
rxn05233_c0: 2'-Deoxyguanosine 5'-diphosphate:oxidized-thioredoxin 2'-oxidoreductase | GDP + trdrd -> H2O + dGDP + trdox | cytosol | 1.17.4.1 | VC1255 or VC1256 | -
rxn05232_c0: 2'-Deoxyadenosine 5'-triphosphate:oxydized-thioredoxin 2'-oxidoreductase | ATP + trdrd -> H2O + dATP + trdox | cytosol | 1.17.4.2 | VCA0511 | -

Genes: VC0585, VC2347, VCA0053, VC1126, VC2558, VC2451, VC2710, VCA0197, VC0986, VC2416, VCA0545, VC2174, VC0051, VC0052, VCA0511, VC0304, VC1053, VC1004, VC0756, VC2602, VC0441, VC2708, VC2277, VC1190, VC0276, VCA0764, VC2435, VC0275, VC1255, VC1256, VC2560, VC2559, VC1129, VCA0801, VC2440, VC0122, VC2226, VC2562, VC0767, VC0869, VC2227, VC2751